aliphatic glucosinolate biosynthesis, side chain elongation cycle in Phytophthora infestans
Subsystem of 16bestgem Phytophthora infestans, a genome-scale metabolic model of Phytophthora infestans. It holds 5 reactions.

1. RXN-18201
   3-carboxy-10-(methylsulfanyl)-2-oxodecanoate + H+ -> 10-(methylsulfanyl)-2-oxodecanoate + CO2  (cytosol)

2. RXN-18203
   3-carboxy-9-(methylsulfanyl)-2-oxononanoate + H+ -> CO2 + 9-(methylsulfanyl)-2-oxononanoate  (cytosol)

3. RXN-18205
   3-carboxy-8-(methylsulfanyl)-2-oxooctanoate + H+ -> 8-(methylsulfanyl)-2-oxooctanoate + CO2  (cytosol)

4. RXN-18207
   3-carboxy-7-(methylsulfanyl)-2-oxoheptanoate + H+ -> 7-(methylsulfanyl)-2-oxoheptanoate + CO2  (cytosol)

5. RXN-18209
   3-carboxy-6-(methylsulfanyl)-2-oxohexanoate + H+ -> 6-(methylsulfanyl)-2-oxohexanoate + CO2  (cytosol)